One subsystem of AGORA2 Bacillus cereus 95, a genome-scale metabolic model of Bacillus cereus 95, version 2.01: 3 reactions and 3 genes.

1. 4-oxalocrotonate tautomerase, EC 5.3.2.6
   2-Hydroxymuconate <-> 4-Oxalocrotonate  (cytosol)
   Genes: BCERE0016_RS26540

2. 1,2-dihydrodihydroxybenzoate dehydrogenase, EC 1.3.1.25
   cis-1,2-dihydroxycyclohexa-3,5-diene-1-carboxylate + Nicotinamide adenine dinucleotide -> Catechol + Carbon dioxide + proton + Nicotinamide adenine dinucleotide - reduced  (cytosol)
   Genes: WP_001100501.1

3. 4-carboxymuconolactone decarboxylase, EC 4.1.1.44
   2-Carboxy-2,5-dihydro-5-oxofuran-2-acetate + proton -> 5-Oxo-4,5-dihydrofuran-2-acetate + Carbon dioxide  (cytosol)
   Genes: WP_000536690.1

Genes: BCERE0016_RS26540, WP_001100501.1, WP_000536690.1

Subsystem: Benzoate degradation